One subsystem of PlantCoreMetabolism v1.3.0 (cropsinsilico/ODE_FBA_Photosynthesis2021), a genome-scale metabolic model of an organism or community that the file does not name: 3 reactions and 7 genes.

reaction | equation | compartment | EC | gene rule | PMID
GLUTAMINESYN-RXN:Glutamate--ammonia ligase | 0.35 aATP + NH3 + L-Glutamate + 0.65 ATP => 0.7 Pi + 0.5 aADP + 0.55 H+ + 0.5 ADP + L-Glutamine + 0.3 aPi | cytoplasm | 6.3.1.2 | Glyma.14G213200 or Glyma.14G213300 or Glyma.02G244000 or Glyma.02G243900 | -
GLUTAMINESYN-RXN:Glutamate--ammonia ligase | NH3 + 0.9 ATP + 0.1 aATP + L-Glutamate => 0.8 ADP + 0.2 aADP + 0.9 H+ + L-Glutamine + Pi | mitochondrion | 6.3.1.2 | Glyma.14G213200 | -
GLUTAMINESYN-RXN:Glutamate--ammonia ligase | 0.9 ATP + NH3 + 0.1 aATP + L-Glutamate => 0.9 H+ + 0.2 aADP + 0.8 ADP + Pi + L-Glutamine | plastid | 6.3.1.2 | Glyma.14G213200 or Glyma.12G109200 or Glyma.15G102000 or Glyma.02G127500 | -

Subsystem: glutaminebiosynthesis